One subsystem of KBase model GCF_000521505.1, a genome-scale metabolic model of Advenella mimigardefordensis DPN7: 12 reactions and 18 genes.
The model file names no subsystems; reactions are grouped by the subsystem or pathway that their identifiers have in BiGG, VMH, KEGG or MetaCyc, so a group may be only a fragment of its pathway.

reaction | equation | compartment | EC | gene rule | PMID
ATP:D-ribose 5-phosphotransferase | ATP + D-Ribose <-> ADP + H+ + ribose-5-phosphate | cytosol | 2.7.1.15 | MIM_RS21015 | -
D-ribose-5-phosphate aldose-ketose-isomerase | ribose-5-phosphate <-> D-Ribulose5-phosphate | cytosol | 5.3.1.6 | MIM_RS07985 | -
D-Ribulose-5-phosphate 3-epimerase | D-Ribulose5-phosphate <-> D-Xylulose5-phosphate | cytosol | 5.1.3.1 | MIM_RS02800 | -
Sedoheptulose-7-phosphate:D-glyceraldehyde-3-phosphate glycolaldehyde transferase | Glyceraldehyde3-phosphate + Sedoheptulose7-phosphate <-> ribose-5-phosphate + D-Xylulose5-phosphate | cytosol | 2.2.1.1 | MIM_RS07575 and MIM_RS14585 | -
ATP:D-ribose-5-phosphate diphosphotransferase | ATP + ribose-5-phosphate <-> AMP + H+ + PRPP | cytosol | 2.7.6.1 | MIM_RS17085 | -
2-deoxy-D-ribose-5-phosphate acetaldehyde-lyase (D-glyceraldehyde-3-phosphate-forming) | deoxyribose-5-phosphate <-> Acetaldehyde + Glyceraldehyde3-phosphate | cytosol | 4.1.2.4 | MIM_RS21000 | -
2-dehydro-3-deoxy-D-gluconate-6-phosphate D-glyceraldehyde-3-phosphate-lyase | 2-Keto-3-deoxy-6-phosphogluconate <-> Pyruvate + Glyceraldehyde3-phosphate | cytosol | 4.1.2.-, 4.1.2.14 | MIM_RS20830 | -
sedoheptulose-7-phosphate:D-glyceraldehyde-3-phosphate glyceronetransferase | Glyceraldehyde3-phosphate + Sedoheptulose7-phosphate <-> D-fructose-6-phosphate + D-Erythrose4-phosphate | cytosol | 2.2.1.2 | MIM_RS13710 | -
Deoxyribokinase | ADP + H+ + deoxyribose-5-phosphate <-> ATP + Thyminose | cytosol | 2.7.1.15 | MIM_RS21015 | -
D-Glucono-1,5-lactone lactonohydrolase | H2O + Gluconolactone -> H+ + GLCN | cytosol | 3.1.1.17 | MIM_RS10490 and MIM_RS06485 and MIM_RS10680 and MIM_RS01300 and MIM_RS00190 and MIM_RS03115 and MIM_RS18240 | -
D-gluconate hydro-lyase (2-dehydro-3-deoxy-D-gluconate-forming) | GLCN -> H2O + 2-keto-3-deoxygluconate | cytosol | 4.2.1.140, 4.2.1.39 | MIM_RS19480 | -
ATP:2-dehydro-3-deoxy-D-gluconate 6-phosphotransferase | ATP + 2-keto-3-deoxygluconate <-> ADP + H+ + 2-Keto-3-deoxy-6-phosphogluconate | cytosol | 2.7.1.178, 2.7.1.45 | MIM_RS20905 | -

Subsystem: Pentose phosphate pathway